Cardiolipin Biosynthesis CL(18:3(9Z,12Z,15Z)/20:1(13Z)/20:1(13Z)/22:1(13Z)) (SMP0082155, PW083171)

Organism: Arabidopsis thaliana
Category: Metabolic

Description
Cardiolipin (CL) is an important component of the inner mitochondrial membrane, and it is essential for the optimal function of numerous enzymes that are involved in mitochondrial energy metabolism (Wikipedia). Cardiolipin biosynthesis occurs mainly in the mitochondria. All membrane-localized enzymes are coloured dark green in the image. First, dihydroxyacetone phosphate (or glycerone phosphate) from glycolysis is used by the chloroplastic enzyme glycerol-3-phosphate dehydrogenase [NAD(+)] to synthesize sn-glycerol 3-phosphate. Second, the mitochondrial enzyme glycerol-3-phosphate acyltransferase esterifies an acyl-group to the sn-1 position of sn-glycerol 3-phosphate to form 1-acyl-sn-glycerol 3-phosphate (lysophosphatidic acid or LPA). Third, the enzyme 1-acyl-sn-glycerol-3-phosphate acyltransferase converts LPA into phosphatidic acid (PA or 1,2-diacyl-sn-glycerol 3-phosphate) by esterifying an acyl-group to the sn-2 position of the glycerol backbone. PA is then transferred to the inner mitochondrial membrane to continue cardiolipin synthesis. Fourth, magnesium-dependent phosphatidate cytidylyltransferase catalyzes the conversion of PA into CDP-diacylglycerol. Fifth, CDP-diacylglycerol--glycerol-3-phosphate 3-phosphatidyltransferase synthesizes phosphatidylglycerophosphate (PGP). Sixth, phosphatidylglycerophosphatase and protein-tyrosine phosphatase dephosphorylates PGP to form phosphatidylglycerol (PG). Last, cardiolipin synthase catalyzes the synthesis of cardiolipin by transferring a phosphatidyl group from a second CDP-diacylglycerol to PG. It requires a divalent metal cation cofactor.

Reactions
1. NADH + Dihydroxyacetone phosphate + Hydrogen Ion => NAD + Glycerol 3-phosphate; enzyme: Glycerol-3-phosphate dehydrogenase [NAD(+)], chloroplastic (DHAPRD)
2. alpha-Linolenoyl-CoA + Glycerol 3-phosphate => Coenzyme A + LPA(18:3(9Z,12Z,15Z)/0:0); enzyme: glycerol-3-phosphate acyltransferase 1 (GPAT1)
3. Paullinoyl-CoA + LPA(18:3(9Z,12Z,15Z)/0:0) => Coenzyme A + PA(18:3(9Z,12Z,15Z)/20:1(13Z)); enzyme: 1-acyl-sn-glycerol-3-phosphate acyltransferase 3 (LPAT3)
4. Transport: PA(18:3(9Z,12Z,15Z)/20:1(13Z)) [Mitochondrial Outer Membrane] => PA(18:3(9Z,12Z,15Z)/20:1(13Z)) [Mitochondrial Inner Membrane]
5. Cytidine triphosphate + PA(18:3(9Z,12Z,15Z)/20:1(13Z)) => CDP-DG(18:3(9Z,12Z,15Z)/20:1(13Z)) + Pyrophosphate; enzyme: Phosphatidate cytidylyltransferase 1 (CDS1); EC 2.7.7.41
6. CDP-DG(18:3(9Z,12Z,15Z)/20:1(13Z)) + Glycerol 3-phosphate => Cytidine monophosphate + PGP(18:3(9Z,12Z,15Z)/20:1(13Z)); enzyme: CDP-diacylglycerol--glycerol-3-phosphate 3-phosphatidyltransferase 1, chloroplastic (PGP1); EC 2.7.8.5
7. PGP(18:3(9Z,12Z,15Z)/20:1(13Z)) + Water => PG(18:3(9Z,12Z,15Z)/20:1(13Z)) + Phosphate; enzyme: Putative dual specificity protein phosphatase DSP8 (AT2G35680)
8. PG(18:3(9Z,12Z,15Z)/20:1(13Z)) + CDP-DG(20:1(13Z)/22:1(13Z)) => Cytidine monophosphate + CL(18:3(9Z,12Z,15Z)/20:1(13Z)/20:1(13Z)/22:1(13Z)); enzyme: Cardiolipin synthase (CMP-forming), mitochondrial (CLS)

Linked pathways
Glycolysis via Dihydroxyacetone phosphate

Proteins
Cardiolipin synthase (CMP-forming), mitochondrial (CLS, Q93YW7); Phosphatidate cytidylyltransferase 1 (CDS1, O04928); 1-acyl-sn-glycerol-3-phosphate acyltransferase 3 (LPAT3, Q9SYC8); Putative dual specificity protein phosphatase DSP8 (AT2G35680, Q9ZQP1); glycerol-3-phosphate acyltransferase 1 (GPAT1, Q9SHJ5); CDP-diacylglycerol--glycerol-3-phosphate 3-phosphatidyltransferase 1, chloroplastic (PGP1, O80952); Glycerol-3-phosphate dehydrogenase [NAD(+)] 1, chloroplastic (DHAPRD, Q9SCX9)

Metabolites
CDP-DG(18:3(9Z,12Z,15Z)/20:1(13Z)); CDP-DG(20:1(13Z)/22:1(13Z)); CL(18:3(9Z,12Z,15Z)/20:1(13Z)/20:1(13Z)/22:1(13Z)); Coenzyme A; Cytidine monophosphate; Cytidine triphosphate; Dihydroxyacetone phosphate; Glycerol 3-phosphate; Hydrogen Ion; LPA(18:3(9Z,12Z,15Z)/0:0); NAD; NADH; PA(18:3(9Z,12Z,15Z)/20:1(13Z)); PG(18:3(9Z,12Z,15Z)/20:1(13Z)); PGP(18:3(9Z,12Z,15Z)/20:1(13Z)); Paullinoyl-CoA; Phosphate; Pyrophosphate; Water; alpha-Linolenoyl-CoA